One subsystem of E. coli iJR904 (bioasp/meneco-pp), a genome-scale metabolic model of an organism or community that the file does not name: 17 reactions.
The model file names no subsystems; reactions are grouped by the subsystem or pathway that their identifiers have in BiGG, VMH, KEGG or MetaCyc, so a group may be only a fragment of its pathway.

reaction | equation | compartment | EC | gene rule | PMID
Acetyl-CoA:anthranilate acetyltransferase | Acetyl-CoA + Anthranilate => N-Acetylanthranilate + Coenzyme A | cytosol | - | - | -
Anthranilate phosphoribosyltransferase | Anthranilate + 5-Phospho-alpha-D-ribose 1-diphosphate => N-(5-Phospho-D-ribosyl)anthranilate + Diphosphate | cytosol | 2.4.2.18 | - | -
Phosphoribosylanthranilate isomerase (irreversible) | N-(5-Phospho-D-ribosyl)anthranilate => 1-(2-Carboxyphenylamino)-1-deoxy-D-ribulose 5-phosphate | cytosol | 5.3.1.24 | - | -
Chorismate mutase | Chorismate => Prephenate | cytosol | 5.4.99.5 | - | -
Prephenate dehydrogenase | Nicotinamide adenine dinucleotide + Prephenate => CO2 + Nicotinamide adenine dinucleotide - reduced + 3-(4-Hydroxyphenyl)pyruvate | cytosol | 1.3.1.12 | - | -
Tyrosine transaminase | 2-Oxoglutarate + tyr-L <=> glu-L + 3-(4-Hydroxyphenyl)pyruvate | cytosol | 2.6.1.1, 2.6.1.5, 2.6.1.57 | - | -
Phenylalanine transaminase | 2-Oxoglutarate + phe-L <=> glu-L + Phenylpyruvate | cytosol | 2.6.1.1, 2.6.1.5, 2.6.1.57 | - | -
Prephenate dehydratase | H+ + Prephenate => CO2 + Phenylpyruvate + H2O | cytosol | 4.2.1.51, 4.2.1.91 | - | -
3-deoxy-D-arabino-heptulosonate 7-phosphate synthetase | D-Erythrose 4-phosphate + H2O + Phosphoenolpyruvate => Phosphate + 2-Dehydro-3-deoxy-D-arabino-heptonate 7-phosphate | cytosol | 2.5.1.54 | - | -
3-dehydroquinate dehydratase, irreversible | 3-Dehydroquinate => H2O + 3-Dehydroshikimate | cytosol | 4.2.1.10 | - | -
Shikimate dehydrogenase | 3-Dehydroshikimate + H+ + Nicotinamide adenine dinucleotide phosphate - reduced <=> Shikimate + Nicotinamide adenine dinucleotide phosphate | cytosol | 1.1.1.25, 1.1.1.282 | - | -
Shikimate kinase | ATP C10H12N5O13P3 + Shikimate => ADP C10H12N5O10P2 + H+ + Shikimate 5-phosphate | cytosol | 2.7.1.71 | - | -
Tryptophan synthase (indoleglycerol phosphate) | C'-(3-Indolyl)-glycerol 3-phosphate + ser-L => trp-L + H2O + Glyceraldehyde 3-phosphate | cytosol | 4.2.1.20 | - | -
Tryptophanase (L-tryptophan) | H2O + trp-L <=> Pyruvate + Indole + Ammonium | cytosol | 4.1.99.1 | - | -
Tryptophan synthase (indole) | Indole + ser-L => trp-L + H2O | cytosol | 4.2.1.122, 4.2.1.20 | - | -
Tryptophan synthase (indoleglycerol phosphate) | C'-(3-Indolyl)-glycerol 3-phosphate => Indole + Glyceraldehyde 3-phosphate | cytosol | 4.1.2.8, 4.2.1.20 | - | -
Phospho-L-tyrosine phosphatase (periplasmic) | H2O + Phosphotyrosine => tyr-L + Phosphate | periplasm | - | - | -

Subsystem: Tyrosine, Tryptophan, and Phenylalanine Metabolism